Pathway: Metabolic pathways - Thalassomonas haliotis (part 6 of 8)
KEGG pathway that01100
Organism: Thalassomonas haliotis (Prokaryotes > Bacteria > other Gammaproteobacteria > Thalassomonas)
Projected from a reference pathway through KEGG orthologs, so not all of it need apply to this organism.

Further reactions:
* Decaprenol phosphate + UDP-N-acetyl-D-glucosamine <=> GlcNAc-pyrophosphoryldecaprenol. UDP-N-acetyl-D-glucosamine + Decaprenol phosphate <=> UMP + GlcNAc-pyrophosphoryldecaprenol (R12075, EC 2.7.8.35). Catalysed by UDP-GlcNAc:undecaprenyl-phosphate/decaprenyl-phosphate GlcNAc-1-phosphate transferase: wecA (H3N35_07430).
* 1D-myo-Inositol 3-phosphate <=> myo-Inositol. 1D-myo-Inositol 3-phosphate + H2O <=> myo-Inositol + Orthophosphate (R01187, EC 3.1.3.25). Catalysed by myo-inositol-1(or 4)-monophosphatase: suhB (H3N35_06265).
* gamma-Glutamyl-gamma-aminobutyraldehyde <=> 4-(L-gamma-Glutamylamino)butanoate. gamma-Glutamyl-gamma-aminobutyraldehyde + NAD+ + H2O <=> 4-(L-gamma-Glutamylamino)butanoate + NADH + H+ (R07417, EC 1.2.1.99). Catalysed by 4-(gamma-glutamylamino)butanal dehydrogenase: H3N35_18085.
* gamma-Glutamyl-gamma-aminobutyraldehyde <=> 4-(L-gamma-Glutamylamino)butanoate. gamma-Glutamyl-gamma-aminobutyraldehyde + NADP+ + H2O <=> 4-(L-gamma-Glutamylamino)butanoate + NADPH + H+ (R07418, EC 1.2.1.99). Catalysed by 4-(gamma-glutamylamino)butanal dehydrogenase: H3N35_18085.
* (S)-Malate <=> Pyruvate + CO2. (S)-Malate + NADP+ <=> Pyruvate + CO2 + NADPH + H+ (R00216, EC 1.1.1.40). Catalysed by malate dehydrogenase (oxaloacetate-decarboxylating)(NADP+): H3N35_02975.
* UDP-alpha-D-galactose <=> UDP-glucose. UDP-glucose <=> UDP-alpha-D-galactose (R00291, EC 5.1.3.2). Catalysed by UDP-glucose 4-epimerase: galE (H3N35_07665).
* sn-Glycerol 3-phosphate <=> 1-Acyl-sn-glycerol 3-phosphate. sn-Glycerol 3-phosphate + Acyl-CoA <=> 1-Acyl-sn-glycerol 3-phosphate + CoA (R00851, EC 2.3.1.15). Catalysed by glycerol-3-phosphate O-acyltransferase: plsB (H3N35_26325).
* 1-Acyl-sn-glycerol 3-phosphate <=> Phosphatidate. Phosphatidate + CoA <=> 1-Acyl-sn-glycerol 3-phosphate + Acyl-CoA (R02241, EC 2.3.1.51). Catalysed by 1-acyl-sn-glycerol-3-phosphate acyltransferase: H3N35_02555.
* (S)-1-Pyrroline-5-carboxylate <=> L-Proline. L-Proline + NAD+ <=> (S)-1-Pyrroline-5-carboxylate + NADH + H+ (R01248, EC 1.5.1.2). Catalysed by pyrroline-5-carboxylate reductase: H3N35_20795.
* 3-(Methylthio)propanoyl-CoA <=> 3-(Methylthio)acryloyl-CoA. 3-(Methylthio)propanoyl-CoA + Acceptor <=> 3-(Methylthio)acryloyl-CoA + Reduced acceptor (R11130, EC 1.3.99.41). Catalysed by 3-(methylsulfanyl)propanoyl-CoA dehydrogenase: H3N35_02540, H3N35_17375, H3N35_21155.
* Prephenate <=> 3-(4-Hydroxyphenyl)pyruvate. Prephenate + NAD+ <=> 3-(4-Hydroxyphenyl)pyruvate + CO2 + NADH + H+ (R01728, EC 1.3.1.12). Catalysed by chorismate mutase / prephenate dehydrogenase: tyrA.
* Succinate semialdehyde <=> Succinate. Succinate semialdehyde + NAD+ + H2O <=> Succinate + NADH + H+ (R00713, EC 1.2.1.16). Catalysed by succinate-semialdehyde dehydrogenase / glutarate-semialdehyde dehydrogenase: H3N35_05340.
* Succinate semialdehyde <=> Succinate. Succinate semialdehyde + NADP+ + H2O <=> Succinate + NADPH + H+ (R00714, EC 1.2.1.16, 1.2.1.79). Catalysed by succinate-semialdehyde dehydrogenase / glutarate-semialdehyde dehydrogenase: H3N35_05340.
* Siroheme <=> 12,18-Didecarboxysiroheme. Siroheme <=> 12,18-Didecarboxysiroheme + 2 CO2 (R12000, EC 4.1.1.111). Catalysed by siroheme decarboxylase: H3N35_12480, H3N35_12485, H3N35_12490, H3N35_12495.
* L-Arogenate <=> L-Phenylalanine. L-Arogenate <=> L-Phenylalanine + H2O + CO2 (R00691, EC 4.2.1.51). Catalysed by chorismate mutase / prephenate dehydratase: pheA.
* Nitrite <=> Ammonia. Ammonia + 3 NAD+ + 2 H2O <=> Nitrite + 3 NADH + 3 H+ (R00787, EC 1.7.1.15). Catalysed by nitrite reductase (NADH) large subunit: nirB (H3N35_25265); nitrite reductase (NADH) small subunit: nirD (H3N35_25270).
* Starch <=> D-Glucose 1-phosphate. Starch + Orthophosphate <=> Amylose + D-Glucose 1-phosphate (R02111, EC 2.4.1.1). Catalysed by pullulanase: pulA (H3N35_13555), pulA (H3N35_24425).
* D-Glucose 1-phosphate <=> D-Glucose 6-phosphate (R08639, EC 5.4.2.2). Catalysed by phosphoglucomutase: H3N35_09825.
* Hexadecanoic acid <=> Palmitoyl-CoA. ATP + Hexadecanoic acid + CoA <=> AMP + Palmitoyl-CoA + Diphosphate (R01280, EC 6.2.1.3). Catalysed by long-chain-fatty-acid---CoA ligase: H3N35_06865, fadD (H3N35_09615).
* Ubiquinone + NADH + H+ => Ubiquinol + NAD+. Ubiquinone + NADH + H+ + 4 H+ <=> Ubiquinol + NAD+ + 4 H+ (R11945, EC 7.1.1.2). Catalysed by NADH-quinone oxidoreductase subunit A: ndhC (H3N35_07960); NADH-quinone oxidoreductase subunit B: H3N35_07965; NADH-quinone oxidoreductase subunit E: nuoE (H3N35_07975); NADH-quinone oxidoreductase subunit F: nuoF (H3N35_07980); NADH-quinone oxidoreductase subunit G: nuoG (H3N35_07985); NADH-quinone oxidoreductase subunit H: nuoH (H3N35_07990); NADH-quinone oxidoreductase subunit I: nuoI (H3N35_07995); NADH-quinone oxidoreductase subunit J: nuoJ (H3N35_08000); NADH-quinone oxidoreductase subunit K: nuoK (H3N35_08005); NADH-quinone oxidoreductase subunit L: nuoL (H3N35_08010); NADH-quinone oxidoreductase subunit M: H3N35_08015; NADH-quinone oxidoreductase subunit N: H3N35_08020; NADH-quinone oxidoreductase subunit C/D: nuoC (H3N35_07970).
* D-Ribose 5-phosphate <=> 5-Phospho-alpha-D-ribose 1-diphosphate. ATP + D-Ribose 5-phosphate <=> AMP + 5-Phospho-alpha-D-ribose 1-diphosphate (R01049, EC 2.7.6.1). Catalysed by ribose-phosphate pyrophosphokinase: H3N35_19360, H3N35_19670.
* 2-Oxoadipate <=> Glutaryl-CoA. 2-Oxoadipate + CoA + NAD+ <=> Glutaryl-CoA + CO2 + NADH + H+ (R01933, EC 1.2.1.-). Catalysed by dihydrolipoyl dehydrogenase: H3N35_08215, lpdA; 2-oxoglutarate dehydrogenase E2 component (dihydrolipoamide succinyltransferase): odhB.
* Malonyl-[acyl-carrier protein] + Hexadecanoyl-[acp] <=> 3-Oxostearoyl-[acp]. Hexadecanoyl-[acp] + Malonyl-[acyl-carrier protein] <=> 3-Oxostearoyl-[acp] + Acyl-carrier protein + CO2 (R07762, EC 2.3.1.179, 2.3.1.41). Catalysed by 3-oxoacyl-[acyl-carrier-protein] synthase I: fabB; 3-oxoacyl-[acyl-carrier-protein] synthase II: fabF.
* 3-Oxostearoyl-[acp] <=> (3R)-3-Hydroxyoctadecanoyl-[acyl-carrier protein]. 3-Oxostearoyl-[acp] + NADPH + H+ <=> (3R)-3-Hydroxyoctadecanoyl-[acyl-carrier protein] + NADP+ (R07763, EC 1.1.1.100). Catalysed by 3-oxoacyl-[acyl-carrier protein] reductase: fabG, H3N35_16595, H3N35_18140, H3N35_19945.
* (3R)-3-Hydroxyoctadecanoyl-[acyl-carrier protein] <=> (2E)-Octadecenoyl-[acp]. (3R)-3-Hydroxyoctadecanoyl-[acyl-carrier protein] <=> (2E)-Octadecenoyl-[acp] + H2O (R07764, EC 2.3.1.-, 4.2.1.-). Catalysed by 3-hydroxyacyl-[acyl-carrier-protein] dehydratase: fabZ.
* CoA <=> Acyl-carrier protein. CoA + Apo-[acyl-carrier protein] <=> Adenosine 3',5'-bisphosphate + Acyl-carrier protein (R01625, EC 2.7.8.7). Catalysed by enterobactin synthetase component D / holo-[acyl-carrier protein] synthase: H3N35_10515.
* Acyl-carrier protein <=> Pantetheine 4'-phosphate. Acyl-carrier protein + H2O <=> Pantetheine 4'-phosphate + Apo-[acyl-carrier protein] (R01623, EC 3.1.4.14). Catalysed by acyl carrier protein phosphodiesterase: H3N35_20845.
* Pantetheine 4'-phosphate <=> Dephospho-CoA. Dephospho-CoA + H2O <=> Pantetheine 4'-phosphate + AMP (R03036, EC 3.6.1.9). Catalysed by nucleoside triphosphate diphosphatase: mazG (H3N35_04945).
* Acetoacetyl-CoA <=> Acetoacetate. Succinyl-CoA + Acetoacetate <=> Succinate + Acetoacetyl-CoA (R00410, EC 2.8.3.5). Catalysed by 3-oxoacid CoA-transferase subunit A: H3N35_16655; 3-oxoacid CoA-transferase subunit B: H3N35_16660.
* (S)-3-Hydroxybutanoyl-CoA <=> (R)-3-Hydroxybutanoyl-CoA (R03276, EC 5.1.2.3). Catalysed by 3-hydroxyacyl-CoA dehydrogenase / enoyl-CoA hydratase / 3-hydroxybutyryl-CoA epimerase: fadJ, H3N35_08840; 3-hydroxyacyl-CoA dehydrogenase / enoyl-CoA hydratase / 3-hydroxybutyryl-CoA epimerase / enoyl-CoA isomerase: fadB.
* (R)-3-Hydroxybutanoyl-CoA <=> Poly-beta-hydroxybutyrate. n (R)-3-Hydroxybutanoyl-CoA <=> Poly-beta-hydroxybutyrate + n CoA (R04254, EC 2.3.1.304). Catalysed by poly[(R)-3-hydroxyalkanoate] polymerase subunit PhaC: phaC (H3N35_18280).
* Poly-beta-hydroxybutyrate <=> (R)-3-((R)-3-Hydroxybutanoyloxy)butanoate. Poly-beta-hydroxybutyrate + H2O <=> Poly[(R)-3-hydroxybutanoate]x + (R)-3-((R)-3-Hydroxybutanoyloxy)butanoate (R05118, EC 3.1.1.75). Catalysed by poly(3-hydroxybutyrate) depolymerase: phaZ (H3N35_18275).
* Crotonoyl-CoA <=> Butanoyl-CoA. Butanoyl-CoA + NAD+ <=> Crotonoyl-CoA + NADH + H+ (R01171, EC 1.3.1.44). Catalysed by enoyl-[acyl-carrier protein] reductase / trans-2-enoyl-CoA reductase (NAD+): H3N35_22135.
* Propanoyl-CoA <=> Propanoyl phosphate. Propanoyl-CoA + Orthophosphate <=> Propanoyl phosphate + CoA (R00921, EC 2.3.1.8). Catalysed by phosphate acetyltransferase: pta.
* Propanoyl-CoA <=> 2-Methylacetoacetyl-CoA. Propanoyl-CoA + Acetyl-CoA <=> CoA + 2-Methylacetoacetyl-CoA (R00927, EC 2.3.1.16). Catalysed by acetyl-CoA acyltransferase: fadI, fadA.
* Propanoyl-CoA <=> Enzyme N6-(S-propyldihydrolipoyl)lysine. Propanoyl-CoA + Enzyme N6-(dihydrolipoyl)lysine <=> CoA + Enzyme N6-(S-propyldihydrolipoyl)lysine (R10998, EC 2.3.1.168). Catalysed by 2-oxoisovalerate dehydrogenase E2 component (dihydrolipoyl transacylase): H3N35_09930.
* L-Glutamate <=> L-Glutamine. L-Glutamine + H2O <=> L-Glutamate + Ammonia (R00256, EC 3.5.1.2, 6.3.5.5). Catalysed by glutaminase: glsA (H3N35_16370); carbamoyl-phosphate synthase large subunit: carB; carbamoyl-phosphate synthase small subunit: carA.
* L-Glutamate <=> D-Glutamate (R00260, EC 5.1.1.3). Catalysed by glutamate racemase: murI (H3N35_20745).
* 2-Oxoglutarate <=> L-Glutamate. 2 L-Glutamate + NADP+ <=> L-Glutamine + 2-Oxoglutarate + NADPH + H+ (R00114, EC 1.4.1.13). Catalysed by glutamate synthase (NADPH) large chain: gltB; glutamate synthase (NADPH) small chain: H3N35_02105.
* L-Glutamate <=> (S)-1-Pyrroline-5-carboxylate. (S)-1-Pyrroline-5-carboxylate + NAD+ + 2 H2O <=> L-Glutamate + NADH + H+ (R00707, EC 1.2.1.88). Catalysed by RHH-type transcriptional regulator, proline utilization regulon repressor / proline dehydrogenase / delta 1-pyrroline-5-carboxylate dehydrogenase: putA.
* 2-Oxoglutarate <=> L-Glutamate. L-Glutamate + NAD+ + H2O <=> 2-Oxoglutarate + Ammonia + NADH + H+ (R00243, EC 1.4.1.2). Catalysed by glutamate dehydrogenase: H3N35_15780.
* Glyoxylate <=> Glycolate. Glycolate + NADP+ <=> Glyoxylate + NADPH + H+ (R00465, EC 1.1.1.79). Catalysed by glyoxylate/hydroxypyruvate reductase: H3N35_07025.
* (4R)-4-Hydroxy-2-oxoglutarate <=> L-erythro-4-Hydroxyglutamate. L-erythro-4-Hydroxyglutamate + 2-Oxoglutarate <=> (4R)-4-Hydroxy-2-oxoglutarate + L-Glutamate (R05052, EC 2.6.1.1). Catalysed by aspartate aminotransferase: H3N35_26465.
* L-erythro-4-Hydroxyglutamate <=> L-1-Pyrroline-3-hydroxy-5-carboxylate. L-1-Pyrroline-3-hydroxy-5-carboxylate + NAD+ + 2 H2O <=> L-erythro-4-Hydroxyglutamate + NADH + H+ (R04444, EC 1.2.1.88). Catalysed by RHH-type transcriptional regulator, proline utilization regulon repressor / proline dehydrogenase / delta 1-pyrroline-5-carboxylate dehydrogenase: putA.
* L-erythro-4-Hydroxyglutamate <=> L-1-Pyrroline-3-hydroxy-5-carboxylate. L-1-Pyrroline-3-hydroxy-5-carboxylate + NADP+ + 2 H2O <=> L-erythro-4-Hydroxyglutamate + NADPH + H+ (R04445, EC 1.2.1.88). Catalysed by RHH-type transcriptional regulator, proline utilization regulon repressor / proline dehydrogenase / delta 1-pyrroline-5-carboxylate dehydrogenase: putA.
* L-erythro-4-Hydroxyglutamate <=> L-4-Hydroxyglutamate semialdehyde. L-erythro-4-Hydroxyglutamate + NADH + H+ <=> L-4-Hydroxyglutamate semialdehyde + NAD+ + H2O (R05051, EC 1.2.1.88). Catalysed by RHH-type transcriptional regulator, proline utilization regulon repressor / proline dehydrogenase / delta 1-pyrroline-5-carboxylate dehydrogenase: putA.
* L-Serine + Glyoxylate <=> Glycine + Hydroxypyruvate. L-Serine + Pyruvate <=> Hydroxypyruvate + L-Alanine (R00585, EC 2.6.1.51). Catalysed by alanine-glyoxylate transaminase / serine-glyoxylate transaminase / serine-pyruvate transaminase: H3N35_19130, H3N35_25805.
* Glycine <=> L-2-Amino-3-oxobutanoic acid. Acetyl-CoA + Glycine <=> CoA + L-2-Amino-3-oxobutanoic acid (R00371, EC 2.3.1.29). Catalysed by glycine C-acetyltransferase: H3N35_26360.
* Glycine <=> L-Threonine. L-Threonine <=> Glycine + Acetaldehyde (R00751, EC 4.1.2.48). Catalysed by threonine aldolase: ltaE (H3N35_21525).
* L-Threonine <=> L-2-Amino-3-oxobutanoic acid. L-Threonine + NAD+ <=> L-2-Amino-3-oxobutanoic acid + NADH + H+ (R01465, EC 1.1.1.103). Catalysed by threonine 3-dehydrogenase: tdh (H3N35_26355).
* Glycine <=> Hydrogen cyanide. Glycine + 2 Acceptor <=> Hydrogen cyanide + CO2 + 2 Reduced acceptor (R05704, EC 1.4.99.5). Catalysed by hydrogen cyanide synthase HcnA: H3N35_17380; hydrogen cyanide synthase HcnB: H3N35_17385; hydrogen cyanide synthase HcnC: H3N35_17390.
* Acetate <=> Acetyl adenylate. ATP + Acetate <=> Diphosphate + Acetyl adenylate (R00316, EC 6.2.1.1). Catalysed by acetyl-CoA synthetase: acs.
* Acetyl adenylate <=> Acetyl-CoA. Acetyl adenylate + CoA <=> AMP + Acetyl-CoA (R00236, EC 6.2.1.1). Catalysed by acetyl-CoA synthetase: acs.
* Acetaldehyde <=> Acetate. Acetaldehyde + NADP+ + H2O <=> Acetate + NADPH + H+ (R00711, EC 1.2.1.-). Catalysed by aldehyde dehydrogenase: H3N35_11430.
* Acetyl phosphate <=> Acetate. Acetyl phosphate + H2O <=> Acetate + Orthophosphate (R00317, EC 3.6.1.7). Catalysed by acylphosphatase: H3N35_12185.
* Pyruvate <=> Acetyl-CoA. Pyruvate + CoA + NAD+ <=> Acetyl-CoA + CO2 + NADH + H+ (R00209, EC 1.2.1.104). Catalysed by pyruvate dehydrogenase E1 component: aceE (H3N35_23785); dihydrolipoyl dehydrogenase: H3N35_08215, lpdA; pyruvate dehydrogenase E2 component (dihydrolipoyllysine-residue acetyltransferase): aceF (H3N35_23780).
* Pyruvate <=> (R)-Lactate. (R)-Lactate + NAD+ <=> Pyruvate + NADH + H+ (R00704, EC 1.1.1.28). Catalysed by D-lactate dehydrogenase: H3N35_13700.
* Pyruvate <=> L-Cysteine. L-Cysteine + H2O <=> Hydrogen sulfide + Pyruvate + Ammonia (R00782, EC 4.4.1.13). Catalysed by cysteine-S-conjugate beta-lyase: H3N35_11620, H3N35_16940.
* L-Cystine <=> Thiocysteine. L-Cystine + H2O <=> Pyruvate + Ammonia + Thiocysteine (R02408, EC 4.4.1.13). Catalysed by cysteine-S-conjugate beta-lyase: H3N35_11620, H3N35_16940.
* L-Cysteate <=> 3-Sulfopyruvate. L-Cysteate + 2-Oxoglutarate <=> 3-Sulfopyruvate + L-Glutamate (R02433, EC 2.6.1.1). Catalysed by aspartate aminotransferase: H3N35_26465.
* L-Cysteate <=> Pyruvate. L-Cysteate + H2O <=> Pyruvate + HSO3- + Ammonia (R07634, EC 4.4.1.25). Catalysed by L-cysteate sulfo-lyase: H3N35_12730.
* D-Alanine <=> D-Alanyl-D-alanine. ATP + 2 D-Alanine <=> ADP + Orthophosphate + D-Alanyl-D-alanine (R01150, EC 6.3.2.4). Catalysed by D-alanine-D-alanine ligase: H3N35_23935.
* Pyruvate <=> Mercaptopyruvate. Mercaptopyruvate + Thioredoxin <=> Hydrogen sulfide + Pyruvate + Thioredoxin disulfide (R03105, EC 2.8.1.2). Catalysed by thiosulfate/3-mercaptopyruvate sulfurtransferase: H3N35_23150.
* 3-Sulfinylpyruvate <=> 3-Sulfino-L-alanine. 3-Sulfino-L-alanine + 2-Oxoglutarate <=> 3-Sulfinylpyruvate + L-Glutamate (R02619, EC 2.6.1.1). Catalysed by aspartate aminotransferase: H3N35_26465.
* L-Cysteine + [Enzyme]-cysteine <=> [Enzyme]-S-sulfanylcysteine. [Enzyme]-cysteine + L-Cysteine <=> [Enzyme]-S-sulfanylcysteine + L-Alanine (R07460, EC 2.8.1.7). Catalysed by cysteine desulfurase: H3N35_06285.
* Taurine <=> Sulfoacetaldehyde. Taurine + H2O + 2 Ferricytochrome c <=> Sulfoacetaldehyde + Ammonia + 2 Ferrocytochrome c + 2 H+ (R01685, EC 1.4.2.-). Catalysed by taurine dehydrogenase large subunit: H3N35_04180.
* Mercaptopyruvate <=> L-Cysteine. L-Cysteine + 2-Oxoglutarate <=> Mercaptopyruvate + Glutamate (R00896, EC 2.6.1.1). Catalysed by aspartate aminotransferase: H3N35_26465.
* Methylglyoxal <=> Hydroxyacetone. Methylglyoxal + NADPH + H+ <=> Hydroxyacetone + NADP+ (R02528, EC 1.1.1.-). Catalysed by NADP-dependent alcohol dehydrogenase: H3N35_25125.
* Phosphoenolpyruvate <=> Pyruvate. Nucleoside triphosphate + Pyruvate <=> NDP + Phosphoenolpyruvate (R02320, EC 2.7.1.40). Catalysed by pyruvate kinase: pyk.
* Oxaloacetate <=> L-Aspartate. L-Aspartate + H2O + Oxygen <=> Oxaloacetate + Ammonia + Hydrogen peroxide (R00357, EC 1.4.3.16). Catalysed by L-aspartate oxidase: nadB.
* Oxaloacetate <=> Pyruvate. Oxaloacetate + 2 Sodium cation <=> Pyruvate + CO2 + 2 Sodium cation (R12212, EC 7.2.4.2). Catalysed by oxaloacetate decarboxylase (Na+ extruding) subunit alpha: oadA (H3N35_04595); oxaloacetate decarboxylase (Na+ extruding) subunit gamma: H3N35_04590; carboxybiotin decarboxylase: H3N35_04600.
* Glyoxylate <=> Glycolate. Glycolate + NAD+ <=> Glyoxylate + NADH + H+ (R00717, EC 1.1.1.29). Catalysed by glycerate dehydrogenase: H3N35_04205.
* 2-Oxoglutarate <=> Succinyl-CoA. 2-Oxoglutarate + CoA + NAD+ <=> Succinyl-CoA + CO2 + NADH + H+ (R08549, EC 1.2.1.105). Catalysed by 2-oxoglutarate dehydrogenase E1 component: H3N35_18820; dihydrolipoyl dehydrogenase: H3N35_08215, lpdA; 2-oxoglutarate dehydrogenase E2 component (dihydrolipoamide succinyltransferase): odhB.
* D-Glutamate <=> D-Glutamine. D-Glutamine + H2O <=> D-Glutamate + Ammonia (R01579, EC 3.5.1.2). Catalysed by glutaminase: glsA.
* 2-Methylpropanoyl-CoA <=> 2-Methylprop-2-enoyl-CoA. 2-Methylpropanoyl-CoA + Acceptor <=> 2-Methylprop-2-enoyl-CoA + Reduced acceptor (R02661, EC 1.3.8.1, 1.3.8.7). Catalysed by butyryl-CoA dehydrogenase: H3N35_04000; acyl-CoA dehydrogenase: H3N35_16245.
* 2-Methylprop-2-enoyl-CoA <=> (S)-3-Hydroxyisobutyryl-CoA. 2-Methylprop-2-enoyl-CoA + H2O <=> (S)-3-Hydroxyisobutyryl-CoA (R04224, EC 4.2.1.17). Catalysed by 3-hydroxyacyl-CoA dehydrogenase / enoyl-CoA hydratase / 3-hydroxybutyryl-CoA epimerase: fadJ, H3N35_08840; 3-hydroxyacyl-CoA dehydrogenase / enoyl-CoA hydratase / 3-hydroxybutyryl-CoA epimerase / enoyl-CoA isomerase: fadB.
* (S)-3-Hydroxyisobutyrate <=> (S)-Methylmalonate semialdehyde. (S)-3-Hydroxyisobutyrate + NAD+ <=> (S)-Methylmalonate semialdehyde + NADH + H+ (R05066, EC 1.1.1.31). Catalysed by 3-hydroxyisobutyrate dehydrogenase: mmsB (H3N35_16600).
* (S)-Methylmalonate semialdehyde <=> Propanoyl-CoA. (S)-Methylmalonate semialdehyde + CoA + NAD+ <=> Propanoyl-CoA + CO2 + NADH + H+ (R00935, EC 1.2.1.27). Catalysed by malonate-semialdehyde dehydrogenase (acetylating) / methylmalonate-semialdehyde dehydrogenase: H3N35_20060.
* 2-Methylpropanoyl-CoA <=> [Dihydrolipoyllysine-residue (2-methylpropanoyl)transferase] S-(2-methylpropanoyl)dihydrolipoyllysine. 2-Methylpropanoyl-CoA + Enzyme N6-(dihydrolipoyl)lysine <=> CoA + [Dihydrolipoyllysine-residue (2-methylpropanoyl)transferase] S-(2-methylpropanoyl)dihydrolipoyllysine (R02662, EC 2.3.1.168). Catalysed by 2-oxoisovalerate dehydrogenase E2 component (dihydrolipoyl transacylase): H3N35_09930.
* (9Z,12Z,15Z)-Octadecatrienoic acid <=> Phosphatidylcholine. Phosphatidylcholine + H2O <=> 1-Acyl-sn-glycero-3-phosphocholine + (9Z,12Z,15Z)-Octadecatrienoic acid (R07859, EC 3.1.1.4). Catalysed by phospholipase A1/A2: H3N35_19950.
* (9Z,12Z,15Z)-Octadecatrienoic acid <=> Phosphatidylcholine. Phosphatidylcholine + H2O <=> 2-Acyl-sn-glycero-3-phosphocholine + (9Z,12Z,15Z)-Octadecatrienoic acid (R07860, EC 3.1.1.32). Catalysed by phospholipase A1/A2: H3N35_19950.
* Phenylpyruvate <=> 2-Hydroxyphenylacetate. Phenylpyruvate + Oxygen <=> 2-Hydroxyphenylacetate + CO2 (R01372, EC 1.13.11.27). Catalysed by 4-hydroxyphenylpyruvate dioxygenase: hppD.
* L-Phenylalanine <=> 2-Phenylacetamide. L-Phenylalanine + Oxygen <=> 2-Phenylacetamide + CO2 (R00698, EC 1.11.1.21). Catalysed by catalase-peroxidase: katG (H3N35_03905).
* L-Phenylalanine <=> L-Tyrosine. Tetrahydrobiopterin + L-Phenylalanine + Oxygen <=> Dihydrobiopterin + L-Tyrosine + H2O (R01795, EC 1.14.16.1). Catalysed by phenylalanine-4-hydroxylase: H3N35_18980.
* Mandelonitrile <=> Prunasin. Prunasin + H2O <=> Mandelonitrile + D-Glucose (R02558, EC 3.2.1.21). Catalysed by beta-glucosidase: H3N35_04435; beta-glucosidase: H3N35_18510.
* Prunasin <=> Amygdalin. Prunasin + D-Glucose <=> Amygdalin + H2O (R02985, EC 3.2.1.21). Catalysed by beta-glucosidase: H3N35_04435; beta-glucosidase: H3N35_18510.
* Quercetin <=> Isoquercitrin. Isoquercitrin + H2O <=> Quercetin + beta-D-Glucose (R13065, EC 3.2.1.21). Catalysed by beta-glucosidase: H3N35_04435; beta-glucosidase: H3N35_18510.
* 4-Coumaryl alcohol <=> p-Hydroxyphenyl lignin (R04007, EC 1.11.1.21). Catalysed by catalase-peroxidase: katG.
* Coniferyl alcohol <=> Guaiacyl lignin (R02596, EC 1.11.1.21). Catalysed by catalase-peroxidase: katG.
* Sinapyl alcohol <=> Syringyl lignin (R03919, EC 1.11.1.21). Catalysed by catalase-peroxidase: katG.
* Itaconate <=> Itaconyl-CoA. ATP + Itaconate + CoA <=> ADP + Orthophosphate + Itaconyl-CoA (R02404, EC 6.2.1.5). Catalysed by succinyl-CoA synthetase alpha subunit: sucD; succinyl-CoA synthetase beta subunit: sucC.
* 2-Aminomuconate <=> gamma-Oxalocrotonate. 2-Aminomuconate + H2O <=> gamma-Oxalocrotonate + Ammonia (R03887, EC 3.5.99.5). Catalysed by 2-aminomuconate deaminase: H3N35_10265.
* Glycerone phosphate <=> Methylglyoxal. Glycerone phosphate <=> Methylglyoxal + Orthophosphate (R01016, EC 4.2.3.3). Catalysed by methylglyoxal synthase: H3N35_14880.
* GTP <=> GMP. GTP + H2O <=> GMP + Diphosphate (R00426, EC 3.6.1.9). Catalysed by nucleoside triphosphate diphosphatase: mazG.
* GTP <=> Guanosine 3'-diphosphate 5'-triphosphate. ATP + GTP <=> AMP + Guanosine 3'-diphosphate 5'-triphosphate (R00429, EC 2.7.6.5). Catalysed by GTP pyrophosphokinase: relA (H3N35_04940); GTP diphosphokinase / guanosine-3',5'-bis(diphosphate) 3'-diphosphatase: spoT (H3N35_26500).
* Guanosine 3'-diphosphate 5'-triphosphate <=> Guanosine 3',5'-bis(diphosphate). Guanosine 3'-diphosphate 5'-triphosphate + H2O <=> Guanosine 3',5'-bis(diphosphate) + Orthophosphate (R03409, EC 3.6.1.11, 3.6.1.40). Catalysed by exopolyphosphatase / guanosine-5'-triphosphate,3'-diphosphate pyrophosphatase: H3N35_26915.
* Guanosine 3',5'-bis(diphosphate) <=> GDP. Guanosine 3',5'-bis(diphosphate) + H2O <=> GDP + Diphosphate (R00336, EC 3.1.7.2). Catalysed by GTP diphosphokinase / guanosine-3',5'-bis(diphosphate) 3'-diphosphatase: spoT.
* GDP <=> GTP. GTP + Pyruvate <=> GDP + Phosphoenolpyruvate (R00430, EC 2.7.1.40). Catalysed by pyruvate kinase: pyk.
* GTP <=> 3',5'-Cyclic GMP. GTP <=> 3',5'-Cyclic GMP + Diphosphate (R00434, EC 4.6.1.1). Catalysed by adenylate cyclase: H3N35_03510.
* GMP <=> Guanosine. ATP + Guanosine <=> ADP + GMP (R01228, EC 2.7.1.73). Catalysed by inosine kinase: H3N35_17600.
* Xanthosine 5'-phosphate <=> Xanthosine. Xanthosine 5'-phosphate + H2O <=> Xanthosine + Orthophosphate (R02719, EC 3.1.3.5). Catalysed by 5'/3'-nucleotidase: surE.
* Xanthosine <=> Xanthine. Xanthosine + Orthophosphate <=> Xanthine + alpha-D-Ribose 1-phosphate (R02297, EC 2.4.2.1). Catalysed by purine-nucleoside phosphorylase: deoD.
* dGTP <=> dGMP. dGTP + H2O <=> dGMP + Diphosphate (R01855, EC 3.6.1.-). Catalysed by XTP/dITP diphosphohydrolase: H3N35_20815.
* dGTP <=> Deoxyguanosine. dGTP + H2O <=> Deoxyguanosine + Triphosphate (R01856, EC 3.1.5.1). Catalysed by dGTPase: H3N35_17905.
* Deoxyguanosine <=> dGMP. dGMP + H2O <=> Deoxyguanosine + Orthophosphate (R01968, EC 3.1.3.5, 3.1.3.89). Catalysed by 5'/3'-nucleotidase: surE; 5'-deoxynucleotidase: yfbR (H3N35_10620).
* Deoxyguanosine <=> Guanine. Deoxyguanosine + Orthophosphate <=> Guanine + 2-Deoxy-D-ribose 1-phosphate (R01969, EC 2.4.2.1). Catalysed by purine-nucleoside phosphorylase: deoD.
* GTP <=> dGTP. GTP + Formate <=> dGTP + CO2 + H2O (R11633, EC 1.1.98.6). Catalysed by ribonucleoside-triphosphate reductase (formate): nrdD (H3N35_17640).
* Dihydrofolate <=> Folate. Dihydrofolate + NAD+ <=> Folate + NADH + H+ (R02235, EC 1.5.1.3). Catalysed by dihydrofolate reductase: folA.
* Folate <=> Tetrahydrofolate. Tetrahydrofolate + 2 NAD+ <=> Folate + 2 NADH + 2 H+ (R00937, EC 1.5.1.3). Catalysed by dihydrofolate reductase: folA.
* Tetrahydrofolate <=> 10-Formyltetrahydrofolate. 10-Formyltetrahydrofolate + H2O <=> Formate + Tetrahydrofolate (R00944, EC 3.5.1.10). Catalysed by formyltetrahydrofolate deformylase: purU (H3N35_01555).
* Folinic acid <=> 5,10-Methenyltetrahydrofolate. ATP + Folinic acid + H+ <=> ADP + Orthophosphate + 5,10-Methenyltetrahydrofolate (R02301, EC 6.3.3.2). Catalysed by 5-formyltetrahydrofolate cyclo-ligase: H3N35_07615.
* Tetrahydrofolate <=> 10-Formyltetrahydrofolate. L-Methionyl-tRNA + 10-Formyltetrahydrofolate <=> Tetrahydrofolate + N-Formylmethionyl-tRNA (R03940, EC 2.1.2.9). Catalysed by methionyl-tRNA formyltransferase: fmt (H3N35_00070).
* Tetrahydrofolate <=> 5,10-Methenyltetrahydrofolate. 5'-Phosphoribosylglycinamide + 5,10-Methenyltetrahydrofolate + H2O <=> 5'-Phosphoribosyl-N-formylglycinamide + Tetrahydrofolate (R04326, EC 2.1.2.2). Catalysed by phosphoribosylglycinamide formyltransferase 1: purN.
* Folate <=> Tetrahydrofolate. Tetrahydrofolate + 2 NADP+ <=> Folate + 2 NADPH + 2 H+ (R00940, EC 1.5.1.3). Catalysed by dihydrofolate reductase: folA.
* Dihydrofolate <=> Folate. Dihydrofolate + NADP+ <=> Folate + NADPH + H+ (R02236, EC 1.5.1.3). Catalysed by dihydrofolate reductase: folA.
* L-Methionine <=> Methanethiol. O-Acetyl-L-homoserine + Methanethiol <=> L-Methionine + Acetate (R00651, EC 2.5.1.49). Catalysed by O-acetylhomoserine (thiol)-lyase: H3N35_25235.
* Thiosulfate <=> Sulfite. Thiosulfate + Cyanide ion <=> Sulfite + Thiocyanate (R01931, EC 2.8.1.1). Catalysed by thiosulfate/3-mercaptopyruvate sulfurtransferase: H3N35_23150; thiosulfate sulfurtransferase: glpE (H3N35_26350).
* P1,P4-Bis(5'-adenosyl)tetraphosphate <=> ADP. P1,P4-Bis(5'-adenosyl)tetraphosphate + H2O <=> 2 ADP (R00125, EC 3.6.1.41). Catalysed by bis(5'-nucleosyl)-tetraphosphatase (symmetrical): H3N35_02465.
* AMP <=> Adenine. AMP + H2O <=> Adenine + D-Ribose 5-phosphate (R00182, EC 3.2.2.4). Catalysed by pyrimidine/purine-5'-nucleotide nucleosidase: H3N35_19580.
* Adenosine <=> Adenine. Adenosine + Orthophosphate <=> Adenine + alpha-D-Ribose 1-phosphate (R01561, EC 2.4.2.1). Catalysed by purine-nucleoside phosphorylase: deoD; purine-nucleoside/S-methyl-5'-thioadenosine phosphorylase / adenosine deaminase: pgeF.
* AMP <=> Adenine. AMP + Diphosphate <=> Adenine + 5-Phospho-alpha-D-ribose 1-diphosphate (R00190, EC 2.4.2.7). Catalysed by adenine phosphoribosyltransferase: apt (H3N35_09485).
* ATP <=> AMP. ATP + H2O <=> AMP + Diphosphate (R00087, EC 3.6.1.9). Catalysed by nucleoside triphosphate diphosphatase: mazG.
* ATP <=> 3',5'-Cyclic AMP. ATP <=> 3',5'-Cyclic AMP + Diphosphate (R00089, EC 4.6.1.1). Catalysed by adenylate cyclase: H3N35_03510.
* 3',5'-Cyclic AMP <=> AMP. 3',5'-Cyclic AMP + H2O <=> AMP (R00191, EC 3.1.4.53). Catalysed by 3',5'-cyclic-AMP phosphodiesterase: H3N35_06055.
* dATP <=> dADP. dATP + Pyruvate <=> dADP + Phosphoenolpyruvate (R01138, EC 2.7.1.40). Catalysed by pyruvate kinase: pyk.
* dADP <=> dAMP. ATP + dAMP <=> ADP + dADP (R01547, EC 2.7.4.3). Catalysed by adenylate kinase: adk.
* dAMP <=> Deoxyadenosine. dAMP + H2O <=> Deoxyadenosine + Orthophosphate (R02088, EC 3.1.3.5, 3.1.3.89). Catalysed by 5'/3'-nucleotidase: surE; 5'-deoxynucleotidase: yfbR.
* Deoxyadenosine <=> Adenine. Deoxyadenosine + Orthophosphate <=> Adenine + 2-Deoxy-D-ribose 1-phosphate (R02557, EC 2.4.2.1). Catalysed by purine-nucleoside phosphorylase: deoD.
* ATP <=> dATP. ATP + Formate <=> dATP + CO2 + H2O (R11634, EC 1.1.98.6). Catalysed by ribonucleoside-triphosphate reductase (formate): nrdD.
* Methanesulfonic acid <=> Sulfite. Methanesulfonic acid + Reduced FMN + Oxygen <=> FMN + Sulfite + H2O + Formaldehyde (R10206, EC 1.14.14.34, 1.14.14.5). Catalysed by alkanesulfonate monooxygenase: H3N35_13210.
* L-Methionine <=> Methanethiol. L-Methionine + H2O <=> Methanethiol + Ammonia + 2-Oxobutanoate (R00654, EC 4.4.1.11). Catalysed by methionine-gamma-lyase: megL (H3N35_20965).
* L-Methionine <=> L-Methionine S-oxide. L-Methionine + Thioredoxin disulfide + H2O <=> L-Methionine S-oxide + Thioredoxin (R02025, EC 1.8.4.14). Catalysed by L-methionine (R)-S-oxide reductase: H3N35_15835.
* Cob(I)yrinate a,c diamide <=> Adenosyl cobyrinate a,c diamide. Cob(I)yrinate a,c diamide + ATP <=> Adenosyl cobyrinate a,c diamide + Triphosphate (R05220, EC 2.5.1.17). Catalysed by cob(I)alamin adenosyltransferase: cobO.
* 1-(5'-Phosphoribosyl)-5-amino-4-imidazolecarboxamide <=> 5-Amino-4-imidazolecarboxyamide. 1-(5'-Phosphoribosyl)-5-amino-4-imidazolecarboxamide + Diphosphate <=> 5-Amino-4-imidazolecarboxyamide + 5-Phospho-alpha-D-ribose 1-diphosphate (R04378, EC 2.4.2.7). Catalysed by adenine phosphoribosyltransferase: apt.
* IMP <=> Inosine. ATP + Inosine <=> ADP + IMP (R01131, EC 2.7.1.73). Catalysed by inosine kinase: H3N35_17600.
* Hypoxanthine <=> Adenine. Adenine + H2O <=> Hypoxanthine + Ammonia (R01244, EC 3.5.4.2). Catalysed by adenine deaminase: H3N35_11785.
